One subsystem of Lactobacillus salivarius strain AH4331 (Tjmoutinho/Lactobacillus), a genome-scale metabolic model of Ligilactobacillus salivarius: 17 reactions and 20 genes.
The model file names no subsystems; reactions are grouped by the subsystem or pathway that their identifiers have in BiGG, VMH, KEGG or MetaCyc, so a group may be only a fragment of its pathway.

- Neu5Ac <-> Pyruvate + N-Acetyl-D-mannosamine in the cytosol. N-Acetylneuraminate pyruvate-lyase (N-acetyl-D-mannosamine-forming) (EC 2.7.1.59, 4.1.3.3, 4.2.1.66), encoded by 1624__SBML_DOTCSBML_DOT__peg_._1965 or 1624__SBML_DOTCSBML_DOT__peg_._1965.
- ATP + N-Acetyl-D-mannosamine <-> ADP + H+ + N-Acetylmannosamine 6-phosphate in the cytosol. ATP:N-acyl-D-mannosamine 6-phosphotransferase (EC 2.7.1.60), encoded by 1624__SBML_DOTCSBML_DOT__peg_._1964.
- N-Acetyl-D-glucosamine 6-phosphate <-> N-Acetylmannosamine 6-phosphate in the cytosol. N-Acetyl-D-glucosamine 6-phosphate 2-epimerase (EC 5.1.3.9), encoded by 1624__SBML_DOTCSBML_DOT__peg_._1966.
- ATP + L-Arabinose <-> ADP + H+ + beta-L-Arabinose 1-phosphate in the cytosol. ATP:L-arabinose 1-phosphotransferase (EC 2.7.1.46), encoded by 1624__SBML_DOTCSBML_DOT__peg_._2040.
- CDPparatose <-> CDPtyvelose in the cytosol. CDP-3,6-dideoxy-D-glucose 2-epimerase (EC 5.1.3.10), encoded by 1624__SBML_DOTCSBML_DOT__peg_._1333.
- H2O + N-Acetyl-D-glucosamine 6-phosphate <-> Acetate + D-Glucosamine phosphate in the cytosol. N-Acetyl-D-glucosamine-6-phosphate amidohydrolase (EC 3.5.1.25), encoded by 1624__SBML_DOTCSBML_DOT__peg_._1540.
- H2O + D-Glucosamine phosphate -> NH3 + D-fructose-6-phosphate in the cytosol. D-glucosamine-6-phosphate aminohydrolase (ketol isomerizing) (EC 3.5.99.6), encoded by 1624__SBML_DOTCSBML_DOT__peg_._1539.
- D-Glucosamine1-phosphate <-> D-Glucosamine phosphate in the cytosol. D-Glucosamine 1-phosphate 1,6-phosphomutase (EC 5.4.2.10), encoded by 1624__SBML_DOTCSBML_DOT__peg_._1203 or 1624__SBML_DOTCSBML_DOT__peg_._1235.
- UTP + alpha-D-Xylose 1-phosphate <-> PPi + H+ + UDP-xylose in the cytosol. UTP:alpha-D-xylose-1-phosphate uridylyltransferase (EC 2.7.7.11), encoded by 1624__SBML_DOTCSBML_DOT__peg_._1598 or 1624__SBML_DOTCSBML_DOT__peg_._1599.
- NADP + UDP-MurNAc <-> NADPH + H+ + UDP-N-acetylglucosamine enolpyruvate in the cytosol. UDP-N-acetylmuramate:NADP+ oxidoreductase (EC 1.1.1.158, 1.3.1.98), encoded by 1624__SBML_DOTCSBML_DOT__peg_._1207.
- UDP-N-acetylglucosamine + Phosphoenolpyruvate <-> Phosphate + UDP-N-acetylglucosamine enolpyruvate in the cytosol. Phosphoenolpyruvate:UDP-N-acetyl-D-glucosamine 1-carboxyvinyl-transferase (EC 2.5.1.7), encoded by 1624__SBML_DOTCSBML_DOT__peg_._314 or 1624__SBML_DOTCSBML_DOT__peg_._636.
- Acetyl-CoA + D-Glucosamine1-phosphate -> CoA + H+ + N-Acetyl-D-glucosamine1-phosphate in the cytosol. Acetyl-CoA:D-glucosamine-1-phosphate N-acetyltransferase (EC 2.3.1.157), encoded by 1624__SBML_DOTCSBML_DOT__peg_._286 and 1624__SBML_DOTCSBML_DOT__peg_._286.
- UTP + N-Acetyl-D-glucosamine1-phosphate <-> PPi + UDP-N-acetylglucosamine in the cytosol. UTP:N-acetyl-alpha-D-glucosamine-1-phosphate uridylyltransferase (EC 2.7.7.23), encoded by (1624__SBML_DOTCSBML_DOT__peg_._286 and 1624__SBML_DOTCSBML_DOT__peg_._286) or 1624__SBML_DOTCSBML_DOT__peg_._1351.
- H2O + UDP-N-acetylglucosamine -> UDP + N-Acetyl-D-mannosamine in the cytosol. UDP-N-acetyl-D-glucosamine 2-epimerase (EC 3.2.1.183, 5.1.3.14), encoded by 1624__SBML_DOTCSBML_DOT__peg_._1333.
- UDP-N-acetylglucosamine <-> UDP-N-acetyl-D-galactosamine in the cytosol. UDP-N-acetyl-D-glucosamine 4-epimerase (EC 5.1.3.2, 5.1.3.7), encoded by 1624__SBML_DOTCSBML_DOT__peg_._1015 or 1624__SBML_DOTCSBML_DOT__peg_._1585 or 1624__SBML_DOTCSBML_DOT__peg_._354.
- UDP-N-acetylglucosamine <-> UDP-N-acetyl-D-mannosamine in the cytosol. UDP-N-acetyl-D-glucosamine 2-epimerase (EC 5.1.3.14), encoded by 1624__SBML_DOTCSBML_DOT__peg_._1333.
- ATP + D-Galacturonate <-> ADP + H+ + D-Galacturonate 1-phosphate in the cytosol. ATP:D-galacturonate 1-phosphotransferase (EC 2.7.1.44), encoded by 1624__SBML_DOTCSBML_DOT__peg_._856.

Genes: 1624__SBML_DOTCSBML_DOT__peg_._1965, 1624__SBML_DOTCSBML_DOT__peg_._2040, 1624__SBML_DOTCSBML_DOT__peg_._1333, 1624__SBML_DOTCSBML_DOT__peg_._1015, 1624__SBML_DOTCSBML_DOT__peg_._1585, 1624__SBML_DOTCSBML_DOT__peg_._354, 1624__SBML_DOTCSBML_DOT__peg_._1540, 1624__SBML_DOTCSBML_DOT__peg_._1598, 1624__SBML_DOTCSBML_DOT__peg_._1599, 1624__SBML_DOTCSBML_DOT__peg_._1964, 1624__SBML_DOTCSBML_DOT__peg_._1539, 1624__SBML_DOTCSBML_DOT__peg_._1966, 1624__SBML_DOTCSBML_DOT__peg_._1207, 1624__SBML_DOTCSBML_DOT__peg_._314, 1624__SBML_DOTCSBML_DOT__peg_._636, 1624__SBML_DOTCSBML_DOT__peg_._286, 1624__SBML_DOTCSBML_DOT__peg_._856, 1624__SBML_DOTCSBML_DOT__peg_._1203, 1624__SBML_DOTCSBML_DOT__peg_._1235, 1624__SBML_DOTCSBML_DOT__peg_._1351

Subsystem: Amino sugar and nucleotide sugar metabolism